iJNP4SB_ME_simplified (SBGlab/PET2PHA), a genome-scale metabolic model of Pseudomonas putida KT2440: subsystems with one or two reactions
The model file names no subsystems; reactions are grouped by the subsystem or pathway that their identifiers have in BiGG, VMH, KEGG or MetaCyc, so a group may be only a fragment of its pathway.

1. 3 oxoadipyl CoA thiolase, EC 2.3.1.16, 2.3.1.174
   Coenzyme_A + 3 Oxoadipyl CoA => Succinyl_CoA + Acetyl_CoA  (cytosol)
   Genes: PP_3280 or PP_1377
Subsystem: Benzoate degradation

1. 4 hydroxy benzyl alcohol dehydrogenase
   NAD+ + 4 Hydroxy benzyl alcohol <=> H + Nicotinamide adenine dinucleotide reduced + 4_Hydroxybenzaldehyde  (cytosol)
Subsystem: Cofactor and Prosthetic Group Biosynthesis, Thiamine Metabolism

1. acetyl CoA synthase propionate, EC 6.2.1.17
   ATP + Coenzyme_A + Propionate n C30 => AMP + Diphosphate + Propanoyl_CoA  (cytosol)
   Genes: PP_2351
2. S Methylmalonate semialdehydeNAD oxidoreductase CoA propanoylating, EC 1.2.1.27
   S Methylmalonate semialdehyde + Coenzyme_A + NAD+ => CO2 + Nicotinamide adenine dinucleotide reduced + Propanoyl_CoA  (cytosol)
   Genes: PP_4667
Subsystem: Propanoate metabolism

1. adenosylhomocysteinase
   H2O + S Adenosyl L homocysteine <=> Adenosine + L_Homocysteine  (cytosol)
   Genes: PP_4976
Subsystem: Methionine and cysteine metabolism

1. aldehyde dehydrogenase formaldehyde NAD, EC 1.2.1.46
   H2O + NAD+ + Formaldehyde => 2 H + Nicotinamide adenine dinucleotide reduced + Formate  (cytosol)
   Genes: PP_0328 or PP_3970
Subsystem: Redox Metabolism

1. amidase, EC 3.5.1.4
   H2O + acetamide => Ammonium + Acetate  (cytosol)
   Genes: PP_3846
2. choline dehydrogenase, EC 1.1.1, 1.1.1.1
   NAD+ + Choline => H + Nicotinamide adenine dinucleotide reduced + Betaine_aldehyde  (cytosol)
   Genes: PP_5064
Subsystem: Other Amino Acid Metabolism

1. Nalpha beta alanyl L histidine hydrolase IR
   H2O + L_Carnosine => L_Histidine + beta_Alanine  (cytosol)
   Genes: PP_3844 or PP_0203
2. B alanine pyruvate aminotransferase, EC 2.6.1.18
   Pyruvate + beta_Alanine <=> L_Alanine + Malonate_semialdehyde  (cytosol)
   Genes: PP_0596
Subsystem: beta-Alanine metabolism

1. ATP maintenance requirement, EC 3.6.1.15, 3.6.1.3, 3.6.1.5
   ATP + H2O => ADP + H + Phosphate  (cytosol)
2. nucleoside triphosphatase ATP, EC 3.6.1.15, 3.6.1.3, 3.6.1.5
   ATP + H2O => ADP + H + Phosphate  (cytosol)
   Genes: PP_4903
Subsystem: Biomass and maintenance functions

1. biotin acetyl CoA carboxylase ligase, EC 6.2.1.11, 6.3.4.10, 6.3.4.11
   ATP + H + Biotin => Diphosphate + Biotinyl 5 AMP  (cytosol)
   Genes: PP_0437
Subsystem: Biotin metabolism

1. superoxide dismutase, EC 1.15.1.1
   2 H + 2 Superoxide_anion => O2 + Hydrogen_peroxide  (cytosol)
   Genes: PP_0915 or PP_0946
2. catalase, EC 1.11.1.21, 1.11.1.6
   2 Hydrogen_peroxide => 2 H2O + O2  (cytosol)
   Genes: PP_0115 or PP_3668
Subsystem: ROS Detoxification

1. Cyanide sulfurtransferase, EC 2.8.1.1
   Hydrogen_cyanide + Thiosulfate => H + Sulfite + Thiocyanate  (cytosol)
   Genes: PP_0398 or PP_4907 or PP_5118
Subsystem: Sulfite metabolism

1. dCTP deaminase, EC 3.5.4.13
   H2O + H + CTP => Ammonium + UTP  (cytosol)
   Genes: PP_1100
Subsystem: Pyrimidine metabolism

1. dihydropteroate synthase
   4_Aminobenzoate + 2 Amino 4 hydroxy 6 hydroxymethyl 7 8 dihydropteridine => H2O + Dihydropteroate  (cytosol)
   Genes: PP_4717
Subsystem: Folate biosynthesis

1. formaldehyde dismutase
   H2O + 2 Formaldehyde <=> H + Formate + Methanol  (cytosol)
   Genes: PP_0328
Subsystem: Formaldehyde Metabolism

1. formate dehydrogenase, EC 1.2.1.2
   NAD+ + Formate => CO2 + Nicotinamide adenine dinucleotide reduced  (cytosol)
   Genes: (PP_2183 and PP_2184 and PP_2185 and PP_2186) or (PP_0489 and PP_0490 and PP_0491 and PP_0492)
Subsystem: Methane metabolism

1. glycogen synthase ADPGlc 4 units
   4 ADPglucose => 4 ADP + 4 H + glycogen 4 units linear glucan  (cytosol)
   Genes: PP_4050
Subsystem: Glycogen and sucrose metabolism

1. D Glyceraldehyde dehydrogenase, EC 1.2.1.3
   H2O + NAD+ + D_Glyceraldehyde <=> 2 H + Nicotinamide adenine dinucleotide reduced + R Glycerate  (cytosol)
   Genes: PP_0545 or PP_2694
Subsystem: Glycerolipid metabolism

1. Glycolate oxidase, EC 1.1.3.15
   O2 + Glycolate => Hydrogen_peroxide + Glyoxylate  (cytosol)
   Genes: PP_3745 and PP_3746 and PP_3747
Subsystem: Glyoxylate and dicarboxylate metabolism

1. glycine oxidase
   H2O + O2 + Glycine => Ammonium + Hydrogen_peroxide + Glyoxylate  (cytosol)
   Genes: PP_0612
Subsystem: Thiamine metabolism

1. gnnuc, EC 3.2.2.1, 3.2.2.8
   H2O + Guanosine => D_Ribose + Guanine  (cytosol)
   Genes: PP_2460
Subsystem: Purine metabolism

1. glutathione peridoxase, EC 1.11.1.9
   Hydrogen_peroxide + 2 Reduced_glutathione => 2 H2O + Oxidized_glutathione  (cytosol)
   Genes: PP_1874 or PP_1686 or PP_0777
2. 5 Oxoproline amidohydrolase ATP hydrolysing ir
   ATP + 2 H2O + 5_Oxoproline => ADP + H + Phosphate + L_Glutamate  (cytosol)
   Genes: PP_3515 and PP_3514
Subsystem: Glutathione metabolism

1. hexadecenoyl coa cis trans isomerization
   Hexadecenoyl CoA n C161CoA => trans Hexadec 2 enoyl CoA  (cytosol)
   Genes: PP_2136
Subsystem: Fatty acid oxidation

1. hydroxymethylglutaryl CoA lyase, EC 4.1.3.4
   Hydroxymethylglutaryl_CoA => Acetyl_CoA + Acetoacetate  (cytosol)
   Genes: PP_3540
Subsystem: Terpenoid backbone biosynthesis

1. Heme oxygenase 1, EC 1.14.99.3
   5 H + 3 Nicotinamide adenine dinucleotide phosphate reduced + 3 O2 + Protoheme => 3 H2O + 3 NADP+ + Fe2 + Biliverdin + Carbon_monoxide  (cytosol)
   Genes: PP_1005 or PP_2582
Subsystem: Heme Degradation

1. Valine dehydrogenase, EC 1.4.1.20, 1.4.1.9
   H2O + NAD+ + L_Isoleucine <=> H + Ammonium + Nicotinamide adenine dinucleotide reduced + S 3 Methyl 2 oxopentanoate  (cytosol)
   Genes: PP_4617
Subsystem: Amino acids and related molecules

1. 5 Methylcytosine aminohydrolase, EC 3.5.4.1
   H2O + H + 5_Methylcytosine => Ammonium + Thymine  (cytosol)
   Genes: PP_3189
Subsystem: Nucleotide Metabolism

1. methylmalonate semialdehyde dehydrogenase malonic semialdehyde, EC 1.2.1, 1.2.1.18, 1.2.1.27
   Coenzyme_A + NAD+ + Malonate_semialdehyde => CO2 + Nicotinamide adenine dinucleotide reduced + Acetyl_CoA  (cytosol)
   Genes: PP_0597
Subsystem: Inositol Metabolism

1. 3 oxoacid CoA transferase Succinyl CoA acetoacetate, EC 2.8.3.5
   Succinyl_CoA + Acetoacetate => Succinate + Acetoacetyl_CoA  (cytosol)
   Genes: PP_3122 and PP_3123
Subsystem: Central Metabolism

1. precorrin 8X methylmutase, EC 5.4.99.61
   H + Precorrin_8 => Hydrogenobyrinate  (cytosol)
   Genes: PP_4828
2. Precorrin 5 Precorrin 6X, EC 2.1.1.152
   H2O + S Adenosyl L methionine + Precorrin_5 => H + Acetate + S Adenosyl L homocysteine + Precorrin_6A  (cytosol)
   Genes: PP_3763
Subsystem: Cofactor biosynthesis: Vitamin B12

1. pyruvate dehydrogenase lipoamide, EC 1.2.4.1
   H + Pyruvate + Lipoamide => CO2 + S_Acetyldihydrolipoamide  (cytosol)
   Genes: PP_0339
2. pyruvate dehydrogenase dihydrolipoamide reversible, EC 2.3.1.12, 2.3.1.168
   Coenzyme_A + S_Acetyldihydrolipoamide <=> Acetyl_CoA + Dihydrolipoamide  (cytosol)
   Genes: PP_0338
Subsystem: Gluconeogenesis

1. L Phenylalanine tetrahydrobiopterinoxygen oxidoreductase Tetrahydromonapterin
   O2 + L_Phenylalanine + Tetrahydromonapterin => H2O + L_Tyrosine + Dihydromonapterin  (cytosol)
   Genes: PP_4490 and PP_4491
Subsystem: Aromatic Compounds Degradation, Homogentisate pathway

1. polyphosphate kinase
   ATP + Diphosphate <=> ADP + Inorganic_triphosphate  (cytosol)
   Genes: PP_5217
2. polyphosphate kinase
   ATP + Phosphate <=> ADP + Diphosphate  (cytosol)
   Genes: PP_5217
Subsystem: Respiration

1. polyphosphate utilization GDP dependent
   47 GDP + Polyphosphate 50 => 47 GTP + Inorganic_triphosphate  (cytosol)
   Genes: PP_5217
2. polyphosphate kinase PolyP synthesis
   47 ATP + Inorganic_triphosphate <=> 47 ADP + Polyphosphate 50  (cytosol)
   Genes: PP_5217
Subsystem: Inorganic polyphosphates metabolism

1. phosphoribosylglycinamide synthetase
   ATP + Glycine + 5 Phospho beta D ribosylamine => ADP + H + Phosphate + N1 5 Phospho D ribosyl glycinamide  (cytosol)
   Genes: PP_4823
Subsystem: Purine synthesis

1. sulfate adenylyltransferase, EC 2.7.7.4
   ATP + H + Sulfate => Diphosphate + Adenosine 5 phosphosulfate  (cytosol)
   Genes: PP_1303 and PP_1304
Subsystem: Nucleotides

1. hydrogen peroxide reductase thioredoxin, EC 1.11.1.15, 1.11.1.16
   Hydrogen_peroxide + Reduced_thioredoxin => 2 H2O + Oxidized_thioredoxin  (cytosol)
   Genes: (PP_1235 and PP_5215) or (PP_1235 and PP_0510) or (PP_1235 and PP_5069)
Subsystem: Cofactor and Prosthetic Group Metabolism

1. urease, EC 3.5.1.5
   H2O + 2 H + Urea => 2 Ammonium + CO2  (cytosol)
   Genes: PP_2843 and PP_2844 and PP_2845 and PP_2842 and PP_2846 and PP_2848 and PP_2849 and PP_2847
Subsystem: UREA CYCLE